EMBL GEMs Corynebacterium glucuronolyticum DSM 44120: Histidine metabolism
Organism: Corynebacterium glucuronolyticum DSM 44120
14 reactions and 15 genes.
The model file names no subsystems; reactions are grouped by the subsystem or pathway that their identifiers have in BiGG, VMH, KEGG or MetaCyc, so a group may be only a fragment of its pathway.

1. Phosphoribosylpyrophosphate synthetase (PRPPS), EC 2.7.6.1
   ATP + Alpha-D-Ribose 5-phosphate ⇌ AMP + H+ + 5-Phospho-alpha-D-ribose 1-diphosphate  (cytosol)
   Genes: CGLUCO_RS04365

2. ATP phosphoribosyltransferase (ATPPRT), EC 2.4.2.17
   ATP + 5-Phospho-alpha-D-ribose 1-diphosphate → Diphosphate + 1-(5-Phosphoribosyl)-ATP  (cytosol)
   Genes: hisG

3. Phosphoribosyl-ATP pyrophosphatase (PRATPP), EC 3.6.1.31
   H2O + 1-(5-Phosphoribosyl)-ATP → H+ + Diphosphate + 1-(5-Phosphoribosyl)-AMP  (cytosol)
   Genes: CGLUCO_RS06415

4. Phosphoribosyl-AMP cyclohydrolase (PRAMPC), EC 3.5.4.19
   H2O + 1-(5-Phosphoribosyl)-AMP → 1-(5-Phosphoribosyl)-5-[(5-phosphoribosylamino)methylideneamino]imidazole-4-carboxamide  (cytosol)

5. 1-(5-phosphoribosyl)-5-[(5-phosphoribosylamino)methylideneamino)imidazole-4-carboxamide isomerase (PRMICI), EC 5.3.1.16
   1-(5-Phosphoribosyl)-5-[(5-phosphoribosylamino)methylideneamino]imidazole-4-carboxamide ⇌ 5-[(5-phospho-1-deoxyribulos-1-ylamino)methylideneamino]-1-(5-phosphoribosyl)imidazole-4-carboxamide  (cytosol)
   Genes: priA

6. Imidazole-glycerol-3-phosphate synthase (IG3PS), EC 4.1.3.-
   L-Glutamine + 5-[(5-phospho-1-deoxyribulos-1-ylamino)methylideneamino]-1-(5-phosphoribosyl)imidazole-4-carboxamide → 5-Amino-1-(5-Phospho-D-ribosyl)imidazole-4-carboxamide + D-erythro-1-(Imidazol-4-yl)glycerol 3-phosphate + L-Glutamate + H+  (cytosol)
   Genes: hisF

7. Imidazoleglycerol-phosphate dehydratase (IGPDH), EC 4.2.1.19
   D-erythro-1-(Imidazol-4-yl)glycerol 3-phosphate → H2O + 3-(Imidazol-4-yl)-2-oxopropyl phosphate  (cytosol)
   Genes: hisB

8. Histidinol-phosphate transaminase (HSTPT), EC 2.6.1.9
   L-Glutamate + 3-(Imidazol-4-yl)-2-oxopropyl phosphate → 2-Oxoglutarate + L-Histidinol phosphate  (cytosol)
   Genes: CGLUCO_RS08110 or CGLUCO_RS01185 or CGLUCO_RS09045

9. Histidinol-phosphatase (HISTP), EC 3.1.3.15
   H2O + L-Histidinol phosphate → L-Histidinol + Phosphate  (cytosol)
   Genes: hisN

10. Histidinol dehydrogenase (HISTD), EC 1.1.1.23
   H2O + L-Histidinol + 2 Nicotinamide adenine dinucleotide → 3 H+ + L-Histidine + 2 Nicotinamide adenine dinucleotide - reduced  (cytosol)
   Genes: hisD

11. Histidase r (HISDr), EC 4.3.1.3
   L-Histidine → Ammonium + Urocanate  (cytosol)
   Genes: hutH

12. Urocanase (URCN), EC 4.2.1.49
   H2O + Urocanate → 4-Imidazolone-5-propanoate  (cytosol)
   Genes: WP_081446525.1

13. Imidazolonepropionase (IZPN), EC 3.5.2.7
   H2O + 4-Imidazolone-5-propanoate → H+ + N-Formimidoyl-L-glutamate  (cytosol)
   Genes: hutI

14. Formimidoylglutamase (FGLU), EC 3.5.3.8
   H+ + H2O + N-Formimidoyl-L-glutamate → L-Glutamate + Formamide  (cytosol)
   Genes: hutG

Genes: hisG, hutG, hutH, hisD, hisN, CGLUCO_RS08110, CGLUCO_RS01185, CGLUCO_RS09045, hisF, hisB, hutI, CGLUCO_RS06415, priA, CGLUCO_RS04365, WP_081446525.1